A KEGG organism pathway
Organism: Enterobacter cloacae subsp. dissolvens SDM (Prokaryotes > Bacteria > Enterobacteria > Enterobacter)
The steps and any description are KEGG's general ones. This genome's genes are matched to them by orthology.
Only part of this genome's gene assignments is listed here.

[Reactions]
Phenylacetyl-CoA => 2-(1,2-Epoxy-1,2-dihydrophenyl)acetyl-CoA. Phenylacetyl-CoA + Oxygen + NADPH + H+ <=> 2-(1,2-Epoxy-1,2-dihydrophenyl)acetyl-CoA + H2O + NADP+ (R09838, EC 1.14.13.149). Catalysed by ring-1,2-phenylacetyl-CoA epoxidase subunit PaaA: paaA (A3UG_10340); ring-1,2-phenylacetyl-CoA epoxidase subunit PaaB: paaB (A3UG_10345); ring-1,2-phenylacetyl-CoA epoxidase subunit PaaD: A3UG_10355.
2-Oxepin-2(3H)-ylideneacetyl-CoA => 3-Oxo-5,6-dehydrosuberyl-CoA semialdehyde. 2-Oxepin-2(3H)-ylideneacetyl-CoA + H2O <=> 3-Oxo-5,6-dehydrosuberyl-CoA semialdehyde (R09836, EC 3.3.2.12). Catalysed by oxepin-CoA hydrolase / 3-oxo-5,6-dehydrosuberyl-CoA semialdehyde dehydrogenase: A3UG_10335.
3-Oxo-5,6-dehydrosuberyl-CoA semialdehyde => 3-Oxo-5,6-dehydrosuberyl-CoA. 3-Oxo-5,6-dehydrosuberyl-CoA semialdehyde + NADP+ + H2O <=> 3-Oxo-5,6-dehydrosuberyl-CoA + NADPH + H+ (R09820, EC 1.2.1.91). Catalysed by oxepin-CoA hydrolase / 3-oxo-5,6-dehydrosuberyl-CoA semialdehyde dehydrogenase: A3UG_10335.
5-Carboxy-2-pentenoyl-CoA => (3S)-3-Hydroxyadipyl-CoA. 5-Carboxy-2-pentenoyl-CoA + H2O <=> (3S)-3-Hydroxyadipyl-CoA (R06942, EC 4.2.1.17). Catalysed by enoyl-CoA hydratase: A3UG_10365.
Phenylpyruvate <=> L-Phenylalanine. L-Phenylalanine + 2-Oxoglutarate <=> Phenylpyruvate + L-Glutamate (R00694, EC 2.6.1.1, 2.6.1.57, 2.6.1.9). Catalysed by aspartate aminotransferase: A3UG_07645; histidinol-phosphate aminotransferase: A3UG_15035; aromatic-amino-acid transaminase: A3UG_01535.
Phenethylamine <=> Phenylacetaldehyde. Phenethylamine + Oxygen + H2O <=> Phenylacetaldehyde + Ammonia + Hydrogen peroxide (R02613, EC 1.4.3.21). Catalysed by primary-amine oxidase: tynA (A3UG_10315).

Name of this pathway: Phenylalanine metabolism - Enterobacter cloacae subsp. dissolvens SDM
KEGG pathway enl00360
Class: Metabolism > Amino acid metabolism
